beta-alanine degradation II in an organism or community that the file does not name
Subsystem of DP (cumbof/muODE), a genome-scale metabolic model of an organism or community that the file does not name. It holds 3 reactions and 1 gene.

- NAD + CoA + 3-Oxopropanoate => CO2 + NADH + Acetyl-CoA in the cytosol. 3-Oxopropanoate:NAD+ oxidoreductase (decarboxylating, CoA-acetylating) (EC 1.2.1.18), encoded by DS996359_1_158.
- NADP + CoA + 3-Oxopropanoate => CO2 + NADPH + Acetyl-CoA in the cytosol. 3-Oxopropanoate:NADP+ oxidoreductase (decarboxylating, CoA-acetylating) (EC 1.2.1.18), encoded by DS996359_1_158.
- NADP + CoA + 3-Oxopropanoate <=> H+ + NADPH + Malonyl-CoA in the cytosol. 3-oxopropanoate:NADP+ oxidoreductase (CoA-malonylating) (EC 1.2.1.18), encoded by DS996359_1_158.